ModelinRefCondition_cmp (SystemsBioinformatics/cbmpy): Vitamins and Cofactor Biosynthesis
Organism: an organism or community that the file does not name
4 reactions.
The model file names no subsystems; reactions are grouped by the subsystem or pathway that their identifiers have in BiGG, VMH, KEGG or MetaCyc, so a group may be only a fragment of its pathway.

- NADH + 2 Cob(II)yrinate a,c diamide => H+ + NAD+ + 2 Cob(I)yrinate a,c diamide in the cytosol. cob(II)yrinic acid a,c-diamide reductase, no gene assigned.
- CTP + L-Cysteine + D-4'-Phosphopantothenate => H+ + Phosphate + CDP + N-((R)-4-Phosphopantothenoyl)-L-cysteine in the cytosol. phosphopantothenate-cysteine ligase (EC 6.3.2.5), no gene assigned.
- ATP + Adenosyl cobyrinate hexaamide, Adenosylcobyric acid + D-1-Aminopropan-2-ol O-phosphate => ADP + H+ + Adenosyl cobinamide phosphate + Phosphate in the cytosol. adenosylcobinamide-phosphate synthase (EC 6.3.1.10), no gene assigned.
- ATP + Adenosyl cobyrinate hexaamide, Adenosylcobyric acid + 1-Aminopropan-2-ol => ADP + H+ + Phosphate + Adenosyl cobinamide in the cytosol. adenosylcobinamide-phosphate synthase (EC 6.3.1.10), no gene assigned.